One subsystem of model_modified (SysBioChalmers/EnzymeConstrained_humanModels), a genome-scale metabolic model of Homo sapiens: 388 reactions and 57 genes (part 2 of 2).

reaction | equation | compartment | EC | gene rule | PMID
Transport into the Mitochondria (Carnitine) | linoleic-carnitine [cytosol] <-> linoleic-carnitine [mitochondria] | several | - | SLC25A20 | -
Carnitine O-Palmitoyltransferase | L-carnitine + linolenoyl-CoA <-> CoA + Alpha-Linolenyl Carnitine | cytosol | 2.3.1.21 | CPT1A or CPT1B | -
Transport into the Mitochondria (Carnitine) | Alpha-Linolenyl Carnitine [cytosol] <-> Alpha-Linolenyl Carnitine [mitochondria] | several | - | SLC25A20 | -
Transport into the Mitochondria (Carnitine) | gamma-linolenoylcarnitine [cytosol] <-> gamma-linolenoylcarnitine [mitochondria] | several | - | SLC25A20 | -
Lipase, Extracellular | H2O + 1-acylglycerol-3P-LD-TG1 pool -> glycerol + H+ + R Total 2 Position | extracellular | 3.1.1.23 | LIPC | 14630921
Transport into the Mitochondria from Cytosol (Carnitine) | O-propanoylcarnitine [cytosol] <-> O-propanoylcarnitine [mitochondria] | several | - | SLC25A20 | 7654220
Pentadecanoate Transport into the Mitochondria | pentadecanoylcarnitine [cytosol] <-> pentadecanoylcarnitine [mitochondria] | several | 4.2.1.17 | SLC25A20 | 14598172
Carnitine Fatty-Acyl Transferase | L-carnitine + R Total 2 Coenzyme A <-> CoA + R Total 2 Carnitine | cytosol | 2.3.1.21 | CPT1A or CPT1B | 1988962
R Group Transport into the Mitochondria | R Total 2 Carnitine [cytosol] <-> R Total 2 Carnitine [mitochondria] | several | 1.7.14.1 | SLC25A20 | 14598172
Carnitine Fatty-Acyl Transferase | L-carnitine + R Total 3 Coenzyme A <-> CoA + R Total 3 Carnitine | cytosol | 2.3.1.21 | CPT1A or CPT1B | 1988962
R Group Transport into the Mitochondria | R Total 3 Carnitine [cytosol] <-> R Total 3 Carnitine [mitochondria] | several | 5.3.1.6 | SLC25A20 | 14598172
Carnitine Fatty-Acyl Transferase | L-carnitine + R Total Coenzyme A <-> CoA + R Total Carnitine | cytosol | 2.3.1.21 | CPT1A or CPT1B | 1988962
R Group Transport into the Mitochondria | R Total Carnitine [cytosol] <-> R Total Carnitine [mitochondria] | several | - | SLC25A20 | 14598172
Transport into the Mitochondria (Carnitine) | (6Z,9Z,12Z,15Z)-octadecatetraenoylcarnitine [cytosol] <-> (6Z,9Z,12Z,15Z)-octadecatetraenoylcarnitine [mitochondria] | several | 2.4.99.7 | SLC25A20 | -
Transport into the Mitochondria (Carnitine) | (9Z,12Z,15Z,18Z,21Z)-tetracosapentaenoylcarnitine [cytosol] <-> (9Z,12Z,15Z,18Z,21Z)-tetracosapentaenoylcarnitine [mitochondria] | several | - | SLC25A20 | -
Transport into the Mitochondria (Carnitine) | (6Z,9Z,12Z,15Z,18Z)-tetracosapentaenoylcarnitine [cytosol] <-> (6Z,9Z,12Z,15Z,18Z)-tetracosapentaenoylcarnitine [mitochondria] | several | 3.6.1.15 | SLC25A20 | -
Transport into the Mitochondria (Carnitine) | (9Z,12Z,15Z,18Z)-tetracosatetraenoylcarnitine [cytosol] <-> (9Z,12Z,15Z,18Z)-tetracosatetraenoylcarnitine [mitochondria] | several | - | SLC25A20 | -
Transport into the Mitochondria (Carnitine) | (5Z,8Z,11Z,14Z,17Z)-eicosapentaenoylcarnitine [cytosol] <-> (5Z,8Z,11Z,14Z,17Z)-eicosapentaenoylcarnitine [mitochondria] | several | 1.11.1.7 | SLC25A20 | -
Palmitoyl Coenzyme A:L-Carnitine O-Palmitoyltransferase | L-carnitine + linoleoyl-CoA -> CoA + linoleic-carnitine | peroxisome | 2.3.1.21 | CPT1A and CPT2 | 1735445, 1988962, 2355017, 6361812, 7892212
Long-Chain-Fatty-Acid---Coa Ligase | ATP + CoA + palmitolate -> AMP + PPi + (2E)-hexadecenoyl-CoA | endoplasmic reticulum | 6.2.1.3 | ACSL4 or ACSL3 or SLC27A2 or ACSL1 or ACSL5 | 8584017
Long-Chain-Fatty-Acid---Coa Ligase | ATP + CoA + palmitolate -> AMP + PPi + (2E)-hexadecenoyl-CoA | cytosol | 6.2.1.3 | ACSL4 or ACSL3 or SLC27A2 or ACSL1 or ACSL5 | 8584017
Carnitine O-Palmitoyltransferase | L-carnitine + (2E)-hexadecenoyl-CoA <-> CoA + hexadecenoylcarnitine(9) | cytosol | 2.3.1.21 | CPT1A or CPT1B | -
C161 Transport into the Mitochondria | hexadecenoylcarnitine(9) [cytosol] <-> hexadecenoylcarnitine(9) [mitochondria] | several | 2.3.1.21 | SLC25A20 | -
Long-Chain-Fatty-Acid---Coa Ligase | ATP + CoA + 8 H+ + stearidonic acid -> AMP + PPi + stearoyl-CoA | endoplasmic reticulum | 6.2.1.3 | ACSL4 or ACSL3 or SLC27A2 or ACSL1 or ACSL5 | 8584017
Long-Chain-Fatty-Acid---Coa Ligase | ATP + CoA + linolenate -> AMP + gamma-linolenoyl-CoA + PPi | endoplasmic reticulum | 6.2.1.3 | ACSL4 or ACSL3 or SLC27A2 or ACSL1 or ACSL5 | 8584017
Long-Chain-Acyl Coenzyme A Dehydrogenase | 3-oxooleoyl-CoA + CoA -> acetyl-CoA + palmitoleoyl-CoA | mitochondria | 2.3.1.86 | (HADHB and ACAA2) or (ACAA1 and HADHB) | -
RE1516X | FAD + linoleoyl-CoA <-> FADH2 + trans,cis,cis-2,9,12-octadecatrienoyl-CoA | peroxisome | 1.3.99.13 | ACOX3 or ACOX1 | 10407780, 11356167, 8973539
RE1517X | cis,cis-palmito-7,10-dienoyl-CoA + FAD <-> FADH2 + trans,cis,cis-2,7,10-hexadecatrienoyl-CoA | peroxisome | 1.3.99.13 | ACOX3 or ACOX1 | 10407780, 11356167, 8973539
RE1518X | cis,cis-myristo-5,8-dienoyl-CoA + FAD <-> FADH2 + trans-2-cis,cis-5,8-tetradecatrienoyl-CoA | peroxisome | 1.3.99.13 | ACOX3 or ACOX1 | 10407780, 11356167, 8973539
Dodecenoyl Coenzyme A Isomerase | cis,cis-3,6-dodecadienoyl-CoA <-> trans,cis-lauro-2,6-dienoyl-CoA | peroxisome | 5.3.3.8 | EHHADH or ECI2 | 10407780
Long-Chain-Fatty-Acid- Coenzyme A Ligase | ATP + CoA + palmitolate -> AMP + palmitoleoyl-CoA + PPi | mitochondria | 6.2.1.3 | ACSL4 or ACSL3 or ACSL1 or ACSL5 | 10479480, 9784915
RE2913X | FAD + palmitoleoyl-CoA <-> FADH2 + trans,cis-hexadeca-2,9-dienoyl-CoA | peroxisome | 1.3.99.3 | ACOX3 or ACOX1 | 1047780, 11135616, 8973539
RE2914X | (7Z)-tetradecenoyl-CoA + FAD <-> FADH2 + trans,cis-myristo-2,7-dienoyl-CoA | peroxisome | 1.3.99.3 | ACOX3 or ACOX1 | 1047780, 11135616, 8973539
Acyl Coenzyme A Oxidase | cis,cis-myristo-5,8-dienoyl-CoA + O2 -> H2O2 + trans-2-cis,cis-5,8-tetradecatrienoyl-CoA | mitochondria | 1.3.3.6 | ACOX1 | 10407780, 7775433
Dodecenoyl Coenzyme A Isomerase | trans-2-cis,cis-5,8-tetradecatrienoyl-CoA <-> (3E,5Z,8Z)-Tetradecatrienoyl Coenzyme A | mitochondria | 5.3.3.8 | EHHADH or ECI1 or ECI2 | 10407780, 7775433
RE3000M | (3E,5Z,8Z)-Tetradecatrienoyl Coenzyme A <-> Trans-2-Cis,Cis-4,8-Tetradecatrienoyl Coenzyme A | mitochondria | 2.3.1.16 | ECH1 | 10407780, 7775433
2,4-Dienoyl Coenzyme A Reductase (NADPH) | H+ + NADPH + Trans-2-Cis,Cis-4,8-Tetradecatrienoyl Coenzyme A <-> NADP+ + Trans-3-Cis-8-Tetradecadienoyl Coenzyme A | mitochondria | 1.3.1.34 | DECR1 | 10407780, 7775433
Dodecenoyl Coenzyme A Isomerase | Trans-2-Cis-8-Tetradecadienoyl Coenzyme A <-> Trans-3-Cis-8-Tetradecadienoyl Coenzyme A | mitochondria | 5.3.3.8 | EHHADH or ECI1 or ECI2 | 10407780, 7775433
Enoyl Coenzyme A Hydratase | H2O + Trans-2-Cis-8-Tetradecadienoyl Coenzyme A <-> (3S)-3-Hydroxy-Cis-8-Tetradecenoyl Coenzyme A | mitochondria | 4.2.1.17 | HADHA or EHHADH or ECHS1 or HADHB | 10407780, 7775433
3-Hydroxyacyl Coenzyme A Dehydrogenase | NAD+ + (3S)-3-Hydroxy-Cis-8-Tetradecenoyl Coenzyme A <-> H+ + NADH + 3-Oxo-Cis-8-Tetradecenoyl Coenzyme A | mitochondria | 1.1.1.35 | HSD17B10 or EHHADH or HSD17B4 or HADH | 10407780, 7775433
Phytanate- Coenzyme A Ligase | ATP + CoA + phytanic acid <-> AMP + PPi + 3(S)-Phytanoyl Coenzyme A | peroxisome | 6.2.1.24 | SLC27A2 | 11356164
Phytanoyl Coenzyme A Dioxygenase | AKG + O2 + 3(S)-Phytanoyl Coenzyme A -> CO2 + succinate + 3(S)-2-Hydroxyphytanoyl Coenzyme A | peroxisome | 1.14.11.18 | PHYH | 8954107
RE3072X | 3(S)-2-Hydroxyphytanoyl Coenzyme A <-> 2(S)-pristanal + formyl-CoA | peroxisome | 1.2.1.3 | HACL1 | 10468558
RE3110R | (6Z,9Z,12Z,15Z)-octadecatetraenoyl-CoA + H+ + malonyl-CoA -> CO2 + CoA + 3-keto-eicosa-8,11,14,17-all-cis-tetraenoyl-CoA | endoplasmic reticulum | 3.3.2.9 | ELOVL5 or ELOVL1 or ELOVL6 or ELOVL2 | 10970790
RE3112R | H+ + NADPH + 3-keto-eicosa-8,11,14,17-all-cis-tetraenoyl-CoA <-> NADP+ + 3(S)-hydroxy-all-cis-8,11,14,17-eicosatetraenoyl-CoA | endoplasmic reticulum | 3.1.3.59 | ELOVL1 | 10970790
RE3113R | 3(S)-hydroxy-all-cis-8,11,14,17-eicosatetraenoyl-CoA <-> H2O + eicosa-(2E,8Z,11Z,14Z,17Z)-pentaenoyl-CoA | endoplasmic reticulum | - | ELOVL1 | 10970790
RE3106R | H+ + NADPH + eicosa-(2E,8Z,11Z,14Z,17Z)-pentaenoyl-CoA <-> (8Z,11Z,14Z,17Z)-eicosatetraenoyl-CoA + NADP+ | endoplasmic reticulum | - | ELOVL1 | 10970790
RE3170R | (8Z,11Z,14Z,17Z)-eicosatetraenoyl-CoA + H+ + malonyl-CoA -> CO2 + CoA + 3-oxo-docosa-10,13,16,19-all-cis-tetraenoyl-CoA | endoplasmic reticulum | - | ELOVL5 or ELOVL1 or ELOVL6 or ELOVL2 | 10970790
RE3171R | H+ + NADPH + 3-oxo-docosa-10,13,16,19-all-cis-tetraenoyl-CoA <-> NADP+ + 3(S)-hydroxy-docosa-10,13,16,19-all-cis-tetraenoyl-CoA | endoplasmic reticulum | 6.2.1.3 | ELOVL1 | 10970790
RE3172R | 3(S)-hydroxy-docosa-10,13,16,19-all-cis-tetraenoyl-CoA <-> H2O + trans,cis,cis,cis,cis-2,10,13,16,19-docosapentaenoyl-CoA | endoplasmic reticulum | - | ELOVL1 | 10970790
RE3169R | H+ + NADPH + trans,cis,cis,cis,cis-2,10,13,16,19-docosapentaenoyl-CoA <-> 10,13,16,19-docosatetraenoyl-CoA + NADP+ | endoplasmic reticulum | 1.1.1.35 | ELOVL1 | 10970790
RE3174R | 10,13,16,19-docosatetraenoyl-CoA + H+ + malonyl-CoA -> CO2 + CoA + 3-oxo-tetracosa-12,15,18,21-all-cis-tetraenoyl-CoA | endoplasmic reticulum | - | ELOVL5 or ELOVL1 or ELOVL6 or ELOVL2 | 10970790
RE3175R | H+ + NADPH + 3-oxo-tetracosa-12,15,18,21-all-cis-tetraenoyl-CoA <-> NADP+ + 3(S)-hydroxy-tetracosa-12,15,18,21-all-cis-tetraenoyl-CoA | endoplasmic reticulum | - | ELOVL1 | 10970790
RE3176 | 3(S)-hydroxy-tetracosa-12,15,18,21-all-cis-tetraenoyl-CoA <-> H2O + trans,cis,cis,cis,cis-2,12,15,18,21-tetracosapentaenoyl-CoA | endoplasmic reticulum | - | ELOVL1 | 10970790
RE3173 | H+ + NADPH + trans,cis,cis,cis,cis-2,12,15,18,21-tetracosapentaenoyl-CoA <-> 12,15,18,21-tetracosatetraenoyl-CoA + NADP+ | endoplasmic reticulum | - | ELOVL1 | 10970790
RE3120R | (5Z,8Z,11Z,14Z,17Z)-eicosapentaenoyl-CoA + H+ + malonyl-CoA -> CO2 + CoA + 3-oxo-docosa-7,10,13,16,19-all-cis-pentaenoyl-CoA | endoplasmic reticulum | 1.2.1.48 | ELOVL5 or ELOVL1 or ELOVL6 or ELOVL2 | 10970790
RE3121R | H+ + NADPH + 3-oxo-docosa-7,10,13,16,19-all-cis-pentaenoyl-CoA <-> NADP+ + 3(S)-hydroxy-docosa-7,10,13,16,19-all-cis-pentaenoyl-CoA | endoplasmic reticulum | 6.2.1.24 | ELOVL1 | 10970790
RE3122R | 3(S)-hydroxy-docosa-7,10,13,16,19-all-cis-pentaenoyl-CoA <-> H2O + 2-trans-7,10,13,16,19-all-cis-docosahexaenoyl-CoA | endoplasmic reticulum | 1.2.1.48 | ELOVL1 | 10970790
RE3119R | H+ + NADPH + 2-trans-7,10,13,16,19-all-cis-docosahexaenoyl-CoA <-> (7Z,10Z,13Z,16Z,19Z)-docosapentaenoyl-CoA + NADP+ | endoplasmic reticulum | 1.14.11.18 | ELOVL1 | 10970790
RE3147R | (4Z,7Z,10Z,13Z,16Z,19Z)-docosahexaenoyl-CoA + 3 H+ + NADPH <-> (7Z,10Z,13Z,16Z)-docosatetraenoyl-CoA + NADP+ | endoplasmic reticulum | - | ELOVL1 | 10970790
RE3148C | (7Z,10Z,13Z,16Z)-docosatetraenoyl-CoA + malonyl-CoA -> 3-oxo-tetracosa-9,12,15,18,21-all-cis-pentaenoyl-CoA + CO2 + CoA + H+ | cytosol | - | ELOVL5 or ELOVL6 or ELOVL2 | 10970790
RE3161R | H+ + linoleoyl-CoA + malonyl-CoA -> CO2 + CoA + 3-oxoeicosa-cis,cis-11,14-dienoyl-CoA | endoplasmic reticulum | - | ELOVL5 or ELOVL1 or ELOVL6 or ELOVL2 | 10970790
RE3162R | H+ + NADPH + 3-oxoeicosa-cis,cis-11,14-dienoyl-CoA <-> NADP+ + (3S)-hydroxy-eicosa-cis,cis-11,14-dienoyl-CoA | endoplasmic reticulum | - | ELOVL1 | 10970790
RE3163R | (3S)-hydroxy-eicosa-cis,cis-11,14-dienoyl-CoA <-> H2O + trans,cis,cis-2,11,14-eicosatrienoyl-CoA | endoplasmic reticulum | - | ELOVL1 | 10970790
RE3164R | H+ + NADPH + trans,cis,cis-2,11,14-eicosatrienoyl-CoA <-> (11Z,14Z)-eicosadienoyl-CoA + NADP+ | endoplasmic reticulum | - | ELOVL1 | 10970790
RE3165R | dihomo-gamma-linolenoyl-CoA + H+ + malonyl-CoA -> CO2 + CoA + 3-oxo-docosa-cis,cis,cis-10,13,16-trienoyl-CoA | endoplasmic reticulum | - | ELOVL5 or ELOVL1 or ELOVL6 or ELOVL2 | 10970790
RE3166R | H+ + NADPH + 3-oxo-docosa-cis,cis,cis-10,13,16-trienoyl-CoA <-> NADP+ + 3(S)-hydroxy-10,13,16-all-cis-docosatrienoyl-CoA | endoplasmic reticulum | 6.2.1.3 | ELOVL1 | 10970790
RE3167R | 3(S)-hydroxy-10,13,16-all-cis-docosatrienoyl-CoA <-> H2O + trans,cis,cis,cis-2,10,13,16-docosatetraenoyl-CoA | endoplasmic reticulum | 1.3.1.70 | ELOVL1 | 10970790
RE3168R | H+ + NADPH + trans,cis,cis,cis-2,10,13,16-docosatetraenoyl-CoA <-> 10,13,16-docosatrienoyl-CoA + NADP+ | endoplasmic reticulum | 2.3.1.16 | ELOVL1 | 10970790
Transport of 2-Methylcrotonoyl Coenzyme A into Cytosol | tiglyl-CoA [mitochondria] <-> tiglyl-CoA [cytosol] | several | - | DBI | 20511713, 11859412, 16908521, 8001684
Production of Tiglylcarnitine | L-carnitine + tiglyl-CoA <-> CoA + Tiglyl Carnitine | cytosol | - | CPT1A or CPT1B | 8930414, 14518824
Transport of (R)-3-Hydroxybutanoyl Coenzyme A into Cytosol | (R)-3-hydroxybutanoyl-CoA [mitochondria] <-> (R)-3-hydroxybutanoyl-CoA [cytosol] | several | - | DBI | 20511713, 11859412, 16908521, 8001684
Production of 3-Hydroxybytyryl Carnitinec | L-carnitine + (R)-3-hydroxybutanoyl-CoA <-> CoA + 3-Hydroxy Butyryl Carnitine | cytosol | - | CPT1A or CPT1B | 17442642
Production of Decanoylcarnitine | decanoyl-CoA + L-carnitine <-> CoA + Decanoyl Carnitine | cytosol | - | CPT1A or CPT1B | 18767270, 18075239
Production of Sebacoylcarnitine | L-carnitine + Sebacoyl Coenzyme A <-> CoA + Sebacoyl Carnitine | cytosol | - | CPT1A or CPT1B | 20173117
Transport of Sebacoyl Carnitine into Cytosol | Sebacoyl Carnitine [peroxisome] <-> Sebacoyl Carnitine [cytosol] | several | - | SLC25A20 | -
Production of Dodecanoylcarnitine | lauroyl-CoA + L-carnitine <-> CoA + Lauroyl Carnitine | cytosol | - | CPT1A or CPT1B | 12828998, 9498103, 3955080
Production of Myristoylcarnitine | L-carnitine + myristoyl-CoA <-> CoA + tetradecenoylcarnitine(5) | cytosol | - | CPT1A or CPT1B | 19137688, 15653102, 12403251
Transport into the Mitochondria (Carnitine) | tetradecenoylcarnitine(5) [cytosol] <-> tetradecenoylcarnitine(5) [mitochondria] | several | 2.7.1.28 | SLC25A20 | -
Production of Tetradecadienoylcarnitine | L-carnitine + Tetradecadienoyl Coenzyme A <-> CoA + Tetradecadienoyl Carnitine | cytosol | - | CPT1A or CPT1B | 11433098
Production of Hexanoylcarnitine | hexanoyl-CoA + L-carnitine <-> CoA + Hexanoyl Carnitine | cytosol | - | CPT1A or CPT1B | 8214594, 8496747, 8491807
Production of Adipoylcarnitine | L-carnitine + Adipoyl Coenzyme A <-> CoA + Adipoyl Carnitine | cytosol | - | CPT1A or CPT1B | -
Transport of Adipoyl Carnitine into Cytosol | Adipoyl Carnitine [peroxisome] <-> Adipoyl Carnitine [cytosol] | several | - | SLC25A20 | -
Production of Suberylcarnitine | L-carnitine + Suberyl Coenzyme A <-> CoA + Suberyl Carnitine | cytosol | - | CPT1A or CPT1B | -
Transport of Suberyl Carnitine into Cytosol | Suberyl Carnitine [peroxisome] <-> Suberyl Carnitine [cytosol] | several | - | SLC25A20 | -
Absorption Or Uptake of 13-Docosenoic Acid into Cells | ATP [cytosol] + cis-erucic acid [extracellular] + CoA [cytosol] -> AMP [cytosol] + PPi [cytosol] + 13-Docosenoyl Coenzyme A [cytosol] | several | - | SLC27A5 or SLC27A1 or SLC27A2 or SLC27A4 | 16868315, 17901542, 17495600
Fatty Acid Beta Oxidation (C10:1->C8:0), Peroxisomal | (2E)-decenoyl-CoA + CoA + H2O + NAD+ -> acetyl-CoA + H+ + NADH + octanoyl-CoA | peroxisome | - | ACAA1 and EHHADH and HSD17B4 | 20558530
Fatty Acid Beta Xoidation (C12:1->C10), Peroxisomal | (2E)-dodecenoyl-CoA + CoA + H2O + NAD+ -> acetyl-CoA + decanoyl-CoA + H+ + NADH | peroxisome | - | ACAA1 and EHHADH and HSD17B4 | 10709653, 11296696, 11330072, 16766224
Formation of Dodecanedioyl Carnitine | L-carnitine + Dodecanedioyl Coenzyme A <-> CoA + Dodecanedioyl Carnitine | cytosol | - | CPT1A or CPT1B | -
Transport of Dodecanedioyl Carnitine into Cytosol | Dodecanedioyl Carnitine [peroxisome] <-> Dodecanedioyl Carnitine [cytosol] | several | - | SLC25A20 | -
Fatty Acid Alpha Oxidation (2-Hydroxyphytanoyl Coenzyme A) (NADP), Peroxisomal | 2-hydroxyphytanoyl-CoA + H2O + NADP+ -> formyl-CoA + 2 H+ + NADPH + pristanic acid | peroxisome | - | ALDH3A2 and HACL1 | 11356164, 8144536
Long-Chain-Fatty-Acid- Coenzyme A Ligase | ATP + CoA + pristanic acid <-> (2S)-pristanoyl-CoA + AMP + PPi | peroxisome | 6.2.1.3 | ACSL4 or ACSL3 or SLC27A2 or ACSL1 or ACSL5 | 11060359, 11356164
Fatty Acid Activation (C15), Peroxisomal | ATP + CoA + pristanic acid -> AMP + PPi + Pristanoyl Coenzyme A | peroxisome | - | SLC27A2 | 11591435, 10198260
Peroxisomal Lumped Long Chain Fatty Acid Oxidation | 3 CoA + 3 H2O + 3 NAD+ + 2 O2 + Pristanoyl Coenzyme A -> acetyl-CoA + 3 H+ + 2 H2O2 + 3 NADH + 2 propanoyl-CoA + 4,8 Dimethylnonanoyl Coenzyme A | peroxisome | 3.1.4.17 | ACAA1 and ACOX3 and EHHADH and HSD17B4 | 11591435, 12814641, 15599942, 1679347, 7487879, 8188243
Carnitine Dimethyl Nonanoyl Transferase, Revsible, Peroxisomal | L-carnitine + 4,8 Dimethylnonanoyl Coenzyme A <-> CoA + 4,8-dimethylnonanoylcarnitine | peroxisome | 2.3.1.7 | CROT or CRAT | 15464416, 7829107
Peroxisomal Acyl Coenzyme A Thioesterase | H2O + Pristanoyl Coenzyme A -> CoA + H+ + pristanic acid | peroxisome | - | ACOT2 | 10944470
Fatty Acid Beta Oxidation (C15Br->C13Br), Peroxisomal | CoA + H2O + NAD+ + O2 + Pristanoyl Coenzyme A -> 4,8,12-trimethyltridecanoyl-CoA + H+ + H2O2 + NADH + propanoyl-CoA | peroxisome | - | ACAA1 and ACOX3 and EHHADH and HSD17B4 | 11591435
Fatty Acid Beta Oxidation (C13Br->C11Br), Peroxisomal | 4,8,12-trimethyltridecanoyl-CoA + CoA + H2O + NAD+ + O2 -> acetyl-CoA + H+ + H2O2 + NADH + 2,6,10-Trimethyl Undecanoyl Coenzyme A | peroxisome | - | ACAA1 and ACOX3 and EHHADH and HSD17B4 | 11591435
Fatty Acid Beta Oxidation (C11Br->C9Br), Peroxisomal | CoA + H+ + H2O + NAD+ + O2 + 2,6,10-Trimethyl Undecanoyl Coenzyme A -> H2O2 + NADH + propanoyl-CoA + 4,8 Dimethylnonanoyl Coenzyme A | peroxisome | - | ACAA1 and ACOX3 and EHHADH and HSD17B4 | 11591435
Fatty Acid Alpha Oxidation (2-Hydroxyphytanoyl Coenzyme A) (NAD), Peroxisomal | 2-hydroxyphytanoyl-CoA + H2O + NAD+ -> formyl-CoA + 2 H+ + NADH + pristanic acid | peroxisome | - | ALDH3A2 and HACL1 | 11591435
Fatty Acid Beta Oxidation (C17->C15), Mitochondrial | CoA + FAD + H2O + heptadecanoyl-CoA + NAD+ -> acetyl-CoA + FADH2 + H+ + NADH + pentadecanoyl-CoA | mitochondria | - | ACADVL and HADHA and HADHB | -
Beta Oxidation of Long Chain Fatty Acid (Odd Chain) | 6 CoA + 6 FAD + 6 H2O + 6 NAD+ + pentadecanoyl-CoA -> 6 acetyl-CoA + 6 FADH2 + 6 H+ + 6 NADH + propanoyl-CoA | mitochondria | 1.3.99.3 | ACADM or ACADS | 2565344
Fatty Acid Beta Oxidation (C15->C13), Mitochondrial | CoA + FAD + H2O + NAD+ + pentadecanoyl-CoA -> acetyl-CoA + FADH2 + H+ + NADH + Tridecanoyl Coenzyme A | mitochondria | - | ACADVL and HADHA and HADHB | -
Fatty Acid Beta Oxidation (C13->C11), Mitochondrial | CoA + FAD + H2O + NAD+ + Tridecanoyl Coenzyme A -> acetyl-CoA + FADH2 + H+ + NADH + Undecanoyl Coenzyme A | mitochondria | - | ACADVL and HADHA and HADHB | -
Fatty Acid Beta Oxidation (C11->C9), Mitochondrial | CoA + FAD + H2O + NAD+ + Undecanoyl Coenzyme A -> acetyl-CoA + FADH2 + H+ + NADH + Nonanoyl Coenzyme A | mitochondria | - | ACADM and ECHS1 and HADH and ACAA2 | -
Fatty Acid Beta Oxidation (C9->C7), Mitochondrial | CoA + FAD + H2O + NAD+ + Nonanoyl Coenzyme A -> acetyl-CoA + FADH2 + H+ + NADH + Heptanoyl Coenzyme A | mitochondria | - | ACADM and ECHS1 and HADH and ACAA2 | -
Fatty Acid Beta Oxidation (C7->C5), Mitochondrial | CoA + FAD + H2O + NAD+ + Heptanoyl Coenzyme A -> acetyl-CoA + FADH2 + H+ + NADH + Pentanoyl Coenzyme A | mitochondria | - | ACADM and ECHS1 and HADH and ACAA2 | -
Fatty Acid Beta Oxidation (C5->C3), Mitochondrial | CoA + FAD + H2O + NAD+ + Pentanoyl Coenzyme A -> acetyl-CoA + FADH2 + H+ + NADH + propanoyl-CoA | mitochondria | - | ACADS and ECHS1 and HADH and ACAA2 | -
Fatty Acid Beta Oxidation (C18:2->C16:2), Mitochondrial | CoA + FAD + H2O + linoleoyl-CoA + NAD+ -> acetyl-CoA + FADH2 + H+ + NADH + 7,10-Hexadecadienoyl Coenzyme A | mitochondria | - | ACADVL and HADHA and HADHB | -
Fatty Acid Beta Oxidation (C16:2->C14:2), Mitochondrial | CoA + FAD + H2O + NAD+ + 7,10-Hexadecadienoyl Coenzyme A -> acetyl-CoA + FADH2 + H+ + NADH + 5,8-Tetradecadienoyl Coenzyme A | mitochondria | - | ACADVL and HADHA and HADHB | 20195903, 20490924
Fatty Acid Beta Oxidation (C18:2->C18:2Oh), Mitochondrial | FAD + H2O + linoleoyl-CoA -> FADH2 + 3-Hydroxyoctadecadienoyl Coenzyme A | mitochondria | - | ACADVL and HADHA | 9510849
Transport of 3-Hydroxyoctadecadienoyl Coenzyme A from Mitochondria into Cytosol | 3-Hydroxyoctadecadienoyl Coenzyme A [mitochondria] <-> 3-Hydroxyoctadecadienoyl Coenzyme A [cytosol] | several | - | DBI | 20511713, 11859412, 16908521, 8001684
Production of 3-Hydroxyoctadecadienoylcarnitine | L-carnitine + 3-Hydroxyoctadecadienoyl Coenzyme A <-> CoA + 3-Hydroxyoctadecadienoylcarnitine | cytosol | - | CPT1A or CPT1B | -
Fatty Acid Beta Oxidation (C22:5->C22:6), Mitochondrial | (4Z,7Z,10Z,13Z,16Z)-docosapentaenoyl-CoA + FAD -> FADH2 + 2,4,7,10,13,16-Docosahexenoyl Coenzyme A | mitochondria | - | ACADVL | -
Fatty Acid Beta Oxidation (C22:6->C22:5), Mitochondrial | H+ + NADPH + 2,4,7,10,13,16-Docosahexenoyl Coenzyme A -> NADP+ + 3,7,10,13,16-Docosapentenoyl Coenzyme A | mitochondria | - | DECR1 | 7818482
Isomerization (C22:5), Mitochondrial | 3,7,10,13,16-Docosapentenoyl Coenzyme A -> 2,7,10,13,16-Docosapentenoyl Coenzyme A | mitochondria | - | ECI1 | -
Fatty Acid Beta Oxidation (C22:5->C20:4), Mitochondrial | CoA + H2O + NAD+ + 2,7,10,13,16-Docosapentenoyl Coenzyme A -> acetyl-CoA + H+ + NADH + 5,8,11,14-Eicosatetraenoyl Coenzyme A | mitochondria | - | HADHA and HADHB | 20195903, 20490924
Fatty Acid Beta Oxidation (C20:4->C18:4), Mitochondrial | CoA + FAD + H2O + NAD+ + 5,8,11,14-Eicosatetraenoyl Coenzyme A -> acetyl-CoA + FADH2 + H+ + NADH + 3,6,9,12-Octadecatetraenoyl Coenzyme A | mitochondria | - | ACADVL and HADHA and HADHB | 20195903, 20490924
Isomerization of (C18:4), Mitochondrial | 3,6,9,12-Octadecatetraenoyl Coenzyme A -> 2,6,9,12-Octadecatetraenoyl Coenzyme A | mitochondria | - | ECI1 | -
Fatty Acid Beta Oxidation (C18:4->C16:3), Mitochondrial | CoA + H2O + NAD+ + 2,6,9,12-Octadecatetraenoyl Coenzyme A -> acetyl-CoA + H+ + NADH + 4,7,10-Hexadecatrienoyl Coenzyme A | mitochondria | - | HADHA and HADHB | 20195903, 20490924
Fatty Acid Beta Oxidation (C22:6->C22:7), Mitochondrial | (4Z,7Z,10Z,13Z,16Z,19Z)-docosahexaenoyl-CoA + FAD -> FADH2 + 2,4,7,10,13,16,19-Docosaheptenoyl Coenzyme A | mitochondria | - | ACADVL | -
Fatty Acid Beta Oxidation (C22:7->C22:6), Mitochondrial | H+ + NADPH + 2,4,7,10,13,16,19-Docosaheptenoyl Coenzyme A -> NADP+ + 3,7,10,13,16,19-Docosahexenoyl Coenzyme A | mitochondria | - | DECR1 | 7818482
Isomerization (C22:6), Mitochondrial | 3,7,10,13,16,19-Docosahexenoyl Coenzyme A -> 2,7,10,13,16,19-Docosahexenoyl Coenzyme A | mitochondria | - | ECI1 | -
Fatty Acid Beta Oxidation (C22:6->C20:5), Mitochondrial | CoA + H2O + NAD+ + 2,7,10,13,16,19-Docosahexenoyl Coenzyme A -> acetyl-CoA + H+ + NADH + 5,8,11,14,17-Eicosapentenoyl Coenzyme A | mitochondria | - | ACADVL and HADHA and HADHB | 20195903, 20490924
Fatty Acid Beta Oxidation (C20:5->C18:5), Mitochondrial | CoA + FAD + H2O + NAD+ + 5,8,11,14,17-Eicosapentenoyl Coenzyme A -> acetyl-CoA + FADH2 + H+ + NADH + 3,6,9,12,15-Octadecapentenoyl Coenzyme A | mitochondria | - | ACADVL and HADHA and HADHB | 20195903, 20490924
Isomerization (C18:5), Mitochondrial | 3,6,9,12,15-Octadecapentenoyl Coenzyme A -> 2,6,9,12,15-Octadecapentenoyl Coenzyme A | mitochondria | - | ECI1 | -
Fatty Acid Beta Oxidation (C18:5->C16:4), Mitochondrial | CoA + H2O + NAD+ + 2,6,9,12,15-Octadecapentenoyl Coenzyme A -> acetyl-CoA + H+ + NADH + 4,7,10,13-Hexadecatetraenoyl Coenzyme A | mitochondria | - | ACADVL and HADHA and HADHB | 20195903, 20490924
Hydrolysis of 5, 8, 11, 14, 17-Eicosapentenoylcoa to 5, 8, 11, 14, 17-Eicosapentenoic Acid | H2O + 5,8,11,14,17-Eicosapentenoyl Coenzyme A -> CoA + H+ + 5,8,11,14,17-Eicosapentenoic Acid | mitochondria | 3.1.2.2 | ACOT7 or ACOT8 or ACOT13 or ACOT2 | 11755680
Fatty Acid Omega Oxidation (C22->W-Ohc22), Endoplasmatic Reticulum | behenic acid + NADPH + O2 -> H2O + NADP+ + W-Hydroxydocosanoicacid | endoplasmic reticulum | - | CYP4F2 and CYP4F3 | 15716582, 19783438
Transport of W-Hydroxydocosanoic Acid by Diffusion | W-Hydroxydocosanoicacid [endoplasmic reticulum] <-> W-Hydroxydocosanoicacid [cytosol] | several | - | - | 10331655, 11478366
Fatty Acid Omega Oxidation (W-Ohc22->C22Dc) | H2O + 2 NAD+ + W-Hydroxydocosanoicacid -> 2 H+ + 2 NADH + Docosanedioicacid | cytosol | - | ALDH3A2 and ADH5 | 15716582
Fatty Acid Beta Oxidation (C24:1->C22:1), Peroxisomal | (15Z)-tetracosenoyl-CoA + CoA + H2O + NAD+ + O2 -> acetyl-CoA + H+ + H2O2 + NADH + 13-Docosenoyl Coenzyme A | peroxisome | - | ACAA1 and EHHADH and HSD17B4 and ACOX1 | 20626744
Fatty Acid Beta Oxidation (C22:1->C20:1), Peroxisomal | CoA + H2O + NAD+ + O2 + 13-Docosenoyl Coenzyme A -> acetyl-CoA + H+ + H2O2 + NADH + 11-Eicosenoyl Coenzyme A | peroxisome | - | ACAA1 and EHHADH and HSD17B4 and ACOX1 | 20626744
Fatty Acid Beta Xoidation (C20:1->C18:1), Peroxisomal | CoA + H2O + NAD+ + O2 + 11-Eicosenoyl Coenzyme A -> acetyl-CoA + H+ + H2O2 + NADH + 9-Octadecenoyl Coenzyme A | peroxisome | - | ACAA1 and EHHADH and HSD17B4 and ACOX1 | 20626744, 3821403
Fatty Acid Beta Xoidation (C18:1->C16:1), Peroxisomal | CoA + H2O + NAD+ + O2 + 9-Octadecenoyl Coenzyme A -> acetyl-CoA + H+ + H2O2 + NADH + 7-Hexadecenoyl Coenzyme A | peroxisome | - | ACAA1 and EHHADH and HSD17B4 and ACOX1 | 10709653, 11296696, 11330072, 16766224, 3821403
Fatty Acid Beta Xoidation (C16:1->C14:1), Peroxisomal | CoA + H2O + NAD+ + O2 + 7-Hexadecenoyl Coenzyme A -> acetyl-CoA + H+ + H2O2 + NADH + 5-Tetradecenoyl Coenzyme A | peroxisome | - | ACAA1 and EHHADH and HSD17B4 and ACOX1 | 10709653, 11296696, 11330072, 16766224
Fatty Acid Beta Xoidation (C14:1->C12:1), Peroxisomal | CoA + H2O + NAD+ + O2 + 5-Tetradecenoyl Coenzyme A -> (3Z)-dodecenoyl-CoA + acetyl-CoA + H+ + H2O2 + NADH | peroxisome | - | ACAA1 and EHHADH and HSD17B4 and ACOX1 | 10709653, 11296696, 11330072, 16766224
Malonylcoa->Malonylcarnitine | L-carnitine + malonyl-CoA <-> CoA + Malonyl Carnitine | cytosol | - | CPT1A or CPT1B | 12651823, 18192268
Succ->C4Dcc | L-carnitine + succinyl-CoA <-> CoA + Succinyl Carnitine | cytosol | - | CPT1A or CPT1B | 15060085
Transport of Succinyl Carnitine into Cytosol | Succinyl Carnitine [peroxisome] <-> Succinyl Carnitine [cytosol] | several | - | SLC25A20 | -
Fatty Acid Omega Oxidation (W-Ohc16->C16Dc) | 16-hydroxyhexadecanoic acid + H2O + 2 NAD+ -> 2 H+ + 2 NADH + Hexadecanediocacid | cytosol | - | ALDH3A2 and ADH5 | 15060085
Transport of Hexadecanedioc Acid by Diffusion | Hexadecanediocacid [cytosol] <-> Hexadecanediocacid [endoplasmic reticulum] | several | - | - | 10331655, 11478366
Fatty Acid Activation (C16Dc), Endoplasmatic Reticulum | ATP + CoA + Hexadecanediocacid -> AMP + PPi + Hexadecanedioyl Coenzyme A | endoplasmic reticulum | - | ACSL5 | 15060085
Transport of Hexadecanedioyl Coa | Hexadecanedioyl Coenzyme A [endoplasmic reticulum] <-> Hexadecanedioyl Coenzyme A [cytosol] | several | - | DBI | 20511713, 11859412, 16908521, 8001684
Production of Hexadecanedioylcarnitine | L-carnitine + Hexadecanedioyl Coenzyme A <-> CoA + Hexadecanedioic Acid Mono-L-Carnitine Ester | cytosol | - | CPT1A or CPT1B | 20173117
Transport of Hexadecanedioyl Coa | Hexadecanedioyl Coenzyme A [endoplasmic reticulum] -> Hexadecanedioyl Coenzyme A [peroxisome] | several | - | DBI | 20511713, 11859412, 16908521, 8001684
Fatty Acid Beta Oxidation (C16Dc->C14Dc), Peroxisomal | CoA + H2O + NAD+ + O2 + Hexadecanedioyl Coenzyme A -> acetyl-CoA + H+ + H2O2 + NADH + Tetradecanedioyl Coenzyme A | peroxisome | - | ACAA1 and EHHADH and HSD17B4 and ACOX1 | 15060085, 9827430
Fatty Acid Beta Oxidation (C14Dc->C12Dc), Peroxisomal | CoA + H2O + NAD+ + O2 + Tetradecanedioyl Coenzyme A -> acetyl-CoA + H+ + H2O2 + NADH + Dodecanedioyl Coenzyme A | peroxisome | - | ACAA1 and EHHADH and HSD17B4 and ACOX1 | 15060085, 9827430, 12651823
Thioesterification of Dodecanedioyl Coenzyme A for Release into Cytosol | H2O + Dodecanedioyl Coenzyme A -> CoA + H+ + Dodecanedioic Acid | peroxisome | - | ACOT8 | 15007068, 18538142
Fatty Acid Beta Oxidation (C12Dc->C10Dc), Peroxisomal | CoA + H2O + NAD+ + O2 + Dodecanedioyl Coenzyme A -> acetyl-CoA + H+ + H2O2 + NADH + Sebacoyl Coenzyme A | peroxisome | - | ACAA1 and EHHADH and HSD17B4 and ACOX1 | 15060085, 9827430
Fatty Acid Beta Oxidation (C10Dc->C8Dc) | CoA + H2O + NAD+ + O2 + Sebacoyl Coenzyme A -> acetyl-CoA + H+ + H2O2 + NADH + Suberyl Coenzyme A | peroxisome | - | ACAA1 and EHHADH and HSD17B4 and ACOX1 | 15060085, 9827430
Fatty Acid Beta Oxidation (C8Dc->C6Dc), Peroxisomal | CoA + H2O + NAD+ + O2 + Suberyl Coenzyme A -> acetyl-CoA + H+ + H2O2 + NADH + Adipoyl Coenzyme A | peroxisome | - | ACAA1 and EHHADH and HSD17B4 and ACOX1 | 15060085, 9827430
Production of Adipoyl Carnitine | L-carnitine + Adipoyl Coenzyme A <-> CoA + Adipoyl Carnitine | peroxisome | - | CROT | 15060085, 20560540
Thioesterification of Adipoyl Coenzyme A for Release into Cytosol | H2O + Adipoyl Coenzyme A -> CoA + H+ + Adipic Acid | peroxisome | - | ACOT8 | 15007068, 18538142
Fatty Acid Beta Oxidation (C6Dc->C4Dc), Peroxisomal | CoA + H2O + NAD+ + O2 + Adipoyl Coenzyme A -> acetyl-CoA + H+ + H2O2 + NADH + succinyl-CoA | peroxisome | - | ACAA1 and EHHADH and HSD17B4 and ACOX1 | 15060085, 9827430
Production of Succinyl Carnitine | L-carnitine + succinyl-CoA <-> CoA + Succinyl Carnitine | peroxisome | - | CROT | 15060085, 20560540
Thioesterification of Succinyl Coenzyme A for Release into Cytosol | H2O + succinyl-CoA -> CoA + H+ + succinate | peroxisome | 3.1.2.3 | ACOT8 | 15007068, 18538142
Formation of 3-Hydroxy-Adipoyl Coa | H2O + O2 + Adipoyl Coenzyme A -> H2O2 + 3-Hydroxy-Adipoyl Coenzyme A | peroxisome | 1.3.3.6, 4.2.1.17 | (EHHADH and ACOX1) or (ECH1 and ACOX1) | 2739576
Thioesterification of Suberyl Coenzyme A for Release into Cytosol | H2O + Suberyl Coenzyme A -> CoA + H+ + Suberic Acid | peroxisome | - | ACOT8 | 15007068, 18538142
Production of Suberyl Carnitine | L-carnitine + Suberyl Coenzyme A <-> CoA + Suberyl Carnitine | peroxisome | - | CROT | 15060085, 20560540
Formation of 3-Hydoxy-Suberyl Coa | H2O + O2 + Suberyl Coenzyme A -> H2O2 + 3-Hydoxy-Suberyl Coenzyme A | peroxisome | 1.3.3.6, 4.2.1.17 | (EHHADH and ACOX1) or (ECH1 and ACOX1) | -
Production of Sebacoyl Carnitine | L-carnitine + Sebacoyl Coenzyme A <-> CoA + Sebacoyl Carnitine | peroxisome | - | CROT | 15060085, 20560540
Thioesterification of Sebacoylcoa for Release into Cytosol | H2O + Sebacoyl Coenzyme A -> CoA + H+ + Sebacicacid | peroxisome | - | ACOT8 | 15007068, 18538142
Formation of 3-Hydroxy-Sebacoyl Coa | H2O + O2 + Sebacoyl Coenzyme A -> H2O2 + 3-Hydroxy-Sebacoyl Coenzyme A | peroxisome | 1.3.3.6, 4.2.1.17 | (EHHADH and ACOX1) or (ECH1 and ACOX1) | 8295400, 14708889, 1444166
Production of Dodecanedioyl Carnitine | L-carnitine + Dodecanedioyl Coenzyme A <-> CoA + Dodecanedioyl Carnitine | peroxisome | - | CROT | 15060085, 20560540
Fatty Acid Beta Oxidation Trans (C18:2->C16:2), Mitochondrial | (6Z,9Z)-octadecadienoyl-CoA + CoA + FAD + H2O + NAD+ -> acetyl-CoA + FADH2 + H+ + NADH + Trans7,10-Hexadecadienoyl Coenzyme A | mitochondria | - | ACADVL and HADHA and HADHB | 20195903, 20490924
Fatty Acid Beta Oxidation (C16:2->C16:2Oh), Mitochondrial | FAD + H2O + Trans7,10-Hexadecadienoyl Coenzyme A -> FADH2 + 3-Hydroxy Trans7,10-Hexadecadienoyl Coenzyme A | mitochondria | - | ACADVL and HADHA | 21281499
Transport of 3-Hydroxy Trans7, 10-Hexadecadienoylcoa from Mitochondria into Cytosol | 3-Hydroxy Trans7,10-Hexadecadienoyl Coenzyme A [mitochondria] <-> 3-Hydroxy Trans7,10-Hexadecadienoyl Coenzyme A [cytosol] | several | - | DBI | 20511713, 11859412, 16908521, 8001684
Production of 3-Hydroxy Hexadecadienoyl Carnitine | L-carnitine + 3-Hydroxy Trans7,10-Hexadecadienoyl Coenzyme A <-> CoA + 3-Hydroxy Trans7,10-Hexadecadienoyl Carnitine | cytosol | - | CPT1A or CPT1B | 21281499
Fatty Acid Beta Oxidation Trans (C16:2->C14:2), Mitochondrial | CoA + FAD + H2O + NAD+ + Trans7,10-Hexadecadienoyl Coenzyme A -> acetyl-CoA + FADH2 + H+ + NADH + Trans5,8Tetradecadienoyl Coenzyme A | mitochondria | - | ACADVL and HADHA and HADHB | 20195903, 20490924
Fatty Acid Beta Oxidation (C14:2->C14:2Oh), Mitochondrial | FAD + H2O + Trans5,8Tetradecadienoyl Coenzyme A -> FADH2 + 3-Hydroxy Trans5,8Tetradecadienoyl Coenzyme A | mitochondria | - | ACADVL and HADHA | 21281499
Transport of 3-Hydroxytetradeca Dienoyl Coenzyme A from Mitochondria into Cytosol | 3-Hydroxy Trans5,8Tetradecadienoyl Coenzyme A [mitochondria] <-> 3-Hydroxy Trans5,8Tetradecadienoyl Coenzyme A [cytosol] | several | - | DBI | 20511713, 11859412, 16908521, 8001684
Production of 3-Hydroxytetradeca Dienoyl Carnitine | L-carnitine + 3-Hydroxy Trans5,8Tetradecadienoyl Coenzyme A <-> CoA + 3-Hydroxy Trans5,8Tetradecadienoyl Carnitine | cytosol | - | CPT1A or CPT1B | 21281499
Fatty Acid Beta Oxidation Trans (C14:2->C12:2), Mitochondrial | CoA + FAD + H2O + NAD+ + Trans5,8Tetradecadienoyl Coenzyme A -> acetyl-CoA + FADH2 + H+ + NADH + Trans3,6Dodecadienoyl Coenzyme A | mitochondria | - | ACADVL and HADHA and HADHB | 20195903, 20490924
Isomerization Trans (C12:2), Mitochondrial | Trans3,6Dodecadienoyl Coenzyme A -> Trans2,6Dodecadienoyl Coenzyme A | mitochondria | - | ECI1 | -
Fatty Acid Beta Oxidation Trans (C12:2->C10:1), Mitochondrial | CoA + H2O + NAD+ + Trans2,6Dodecadienoyl Coenzyme A -> acetyl-CoA + H+ + NADH + Trans4Decenoyl Coenzyme A | mitochondria | - | ECHS1 and HADH and ACAA2 | 20195903, 20490924
Fatty Acid Beta Oxidation Trans (C10:1->C10:2), Mitochondrial | FAD + Trans4Decenoyl Coenzyme A -> FADH2 + Cis2Trans4Decadienoyl Coenzyme A | mitochondria | - | ACADM | 15337167
Fatty Acid Beta Oxidation Trans (C10:2->C10:1), Mitochondrial | H+ + NADPH + Cis2Trans4Decadienoyl Coenzyme A -> NADP+ + trans-3-decenoyl-CoA | mitochondria | - | DECR1 | 7818482
Hydrolysis of Trans7, 10-Hexadecadienoylcoa to 7Z, 10Z-Hexadecadienoic Acid | H2O + Trans7,10-Hexadecadienoyl Coenzyme A -> CoA + H+ + 7Z,10Z-Hexadecadienoic Acid | mitochondria | 3.1.2.2 | ACOT7 or ACOT8 or ACOT13 or ACOT2 | 11755680
Transport of Glutaryl Coenzyme A from Mitochondria into Cytosol | glutaryl-CoA [mitochondria] <-> glutaryl-CoA [cytosol] | several | - | DBI | 20511713, 11859412, 16908521, 8001684
Production of Glutaryl Carnitine | H+ + L-carnitine + glutaryl-CoA <-> CoA + Glutaryl Carnitine | cytosol | - | CPT1A or CPT1B | 16602100
Transport of 3-Hydroxyisovalerylcoa from Mitochondria into the Cytosol | 3-Hydroxyisovaleryl Coenzyme A [mitochondria] <-> 3-Hydroxyisovaleryl Coenzyme A [cytosol] | several | - | DBI | 20511713, 11859412, 16908521, 8001684
(3-Hydroxyisovalerylcoa->3-Hydroxyisovalerylcarnitine) | L-carnitine + 3-Hydroxyisovaleryl Coenzyme A <-> CoA + 3-Hydroxy-Isovaleryl Carnitine | cytosol | - | CPT1A or CPT1B | -
Transport of Isovaleryl Coenzyme A from Mitochondria into Cytosol | isovaleryl-CoA [mitochondria] -> isovaleryl-CoA [cytosol] | several | - | DBI | 20511713, 11859412, 16908521, 8001684
Production of Isovalerylcarnitine | L-carnitine + isovaleryl-CoA <-> CoA + Isovaleryl Carnitine | cytosol | - | CPT1A or CPT1B | 20807522, 20591710
Uptake of Vaccenic Acid | ATP [cytosol] + cis-vaccenic acid [extracellular] + CoA [cytosol] -> AMP [cytosol] + PPi [cytosol] + 11-Octadecenoyl Coenzyme A [cytosol] | several | - | SLC27A5 or SLC27A1 or SLC27A2 or SLC27A4 | 16868315, 17901542, 17495600
Transport of 11-Octadecenoyl Carnitine into the Mitochondrial Matrix | L-carnitine + 11-Octadecenoyl Coenzyme A <-> CoA + 11-Octadecenoyl Carnitine | cytosol | - | CPT1A or CPT1B | -
Transport of 11-Octadecenoyl Carnitine into the Mitochondrial Matrix | 11-Octadecenoyl Carnitine [cytosol] <-> 11-Octadecenoyl Carnitine [mitochondria] | several | - | SLC25A20 | -
Hydrolysis of Fatty Acyl Coenzyme A (14:1) | H2O + Tetradecenoyl Coenzyme A (N-C14:1) -> (9E)-tetradecenoic acid + CoA + H+ | cytosol | - | ACOT1 | -
Dehydrogenation of Heptadecanoyl Coa | FAD + heptadecanoyl-CoA -> FADH2 + Trans-Delta-2-Heptadecanoyl Coenzyme A | mitochondria | 1.3.8.8 | ACADL | -
Hydrolysis of Heptadecenoyl Coa | H2O + Trans-Delta-2-Heptadecanoyl Coenzyme A -> CoA + H+ + Trans-Delta-2-Heptadecanoic Acid | mitochondria | 3.1.2.2 | ACOT7 or ACOT8 or ACOT13 or ACOT2 | 11755680
Hydrolysis of Trans, Cis, Cis-2, 11, 14-Eicosatrienoyl Coenzyme A to Trans, Cis, Cis-2, 11, 14-Eicosatrienoic Acid | H2O + trans,cis,cis-2,11,14-eicosatrienoyl-CoA -> CoA + H+ + Trans,Cis,Cis-2,11,14-Eicosatrienoic Acid | cytosol | 3.1.2.2 | ACOT7 or ACOT13 or ACOT1 | 11755680
Electron Transfer Flavoprotein | FADH2 + Electron Transfer Flavoprotein Oxidized -> FAD + Electron Transfer Flavoprotein Reduced | mitochondria | - | ETFB and ETFA | 3170610, 7601336
Electron Transfer Flavoprotein-Ubiquinone Oxidoreductase | ubiquinone + Electron Transfer Flavoprotein Reduced -> ubiquinol + Electron Transfer Flavoprotein Oxidized | mitochondria | 1.5.5.1 | ETFDH | 10444348, 12049629
Peroxisomal Acyl Coenzyme A Thioesterase | H2O + phytanoyl-CoA -> CoA + H+ + Phytanate | peroxisome | - | ACOT2 | 10944470
Fatty Acid Activation (C16Br), Peroxisomal | ATP + CoA + Phytanate -> AMP + phytanoyl-CoA + PPi | peroxisome | - | SLC27A2 | 11591435
Boundary reactions, cytosol, closed by default: Tetradecadienoyl Coenzyme A.

Subsystem: Fatty acid oxidation